blankName (saracardoso/Metabolic_Models): Fatty acid biosynthesis
Organism: Homo sapiens
62 reactions and 22 genes.

- H2O + palmitoyl-CoA => CoA + H+ + palmitate in the peroxisome. MAR00709 (EC 3.1.2.2, 3.1.2.22), encoded by ACOT7 or ACOT2 or PPT1 or BAAT or ACOT4 or ACOT1 or ACOT6 or PPT2 or EGFL8. PMID 10092594, 6151837. KEGG R01274; MetaNetX MNXR99131. Closed in the default model.
- dodecanoyl-[ACP] + H2O => [ACP] + H+ + lauric acid in the cytosol. MAR02172 (EC 3.1.2.14, 3.1.2.21), encoded by OLAH or FASN. KEGG R04014; MetaNetX MNXR108591. Closed in the default model.
- [ACP] + acetyl-CoA => acetyl-[ACP] + CoA in the cytosol. MAR02150 (EC 2.3.1.85), encoded by FASN. PMID 11750882, 4452359, 6137188, 7567999, 7834997, 8962082. KEGG R01624; MetaNetX MNXR95376. Closed in the default model.
- [ACP] + malonyl-CoA => CoA + malonyl-[ACP] in the cytosol. MAR02151 (EC 2.3.1.85, 2.3.1.39), encoded by MCAT or FASN. PMID 11750882, 12882974, 4452359, 6137188, 7567999, 7834997, 8962082. KEGG R01626; MetaNetX MNXR101421. Closed in the default model.
- H+ + hexadecanoyl-[ACP] + malonyl-[ACP] => [ACP] + CO2 + 3-Oxostearoyl-ACP in the cytosol. 3-Oxoacyl-Acp Synthase, Mitochondrial Polyunsaturated Fatty Acid Biosynthesis (EC 2.3.1.85), encoded by OXSM. PMID 11750882, 4452359, 6137188, 7567999, 7834997, 8962082. Closed in the default model.
- H+ + NADPH + 3-Oxostearoyl-ACP => NADP+ + 3-Hydroxystearoyl-ACP in the cytosol. Fatty Acid Synthase Polyunsaturated Fatty Acid Biosynthesis (EC 2.3.1.85), encoded by FASN. PMID 11750882, 4452359, 6137188, 7567999, 7834997, 8962082. Closed in the default model.
- 3-Hydroxystearoyl-ACP => H2O + (2E)-Octadecenoyl-ACP in the cytosol. Fatty Acid Synthase Polyunsaturated Fatty Acid Biosynthesis (EC 2.3.1.85), encoded by FASN. PMID 7567999. Closed in the default model.
- H+ + NADPH + (2E)-Octadecenoyl-ACP => NADP+ + Stearoyl-ACP in the cytosol. Fatty Acid Synthase Polyunsaturated Fatty Acid Biosynthesis (EC 2.3.1.85), encoded by FASN. PMID 7567999. Closed in the default model.
- H2O + Stearoyl-ACP => [ACP] + H+ + stearate in the cytosol. Oleoyl-Acp Hydrolase (EC 2.3.1.85), encoded by OLAH. PMID 7567999. Closed in the default model.
- H2O + tetradecanoyl-[ACP] => [ACP] + H+ + myristic acid in the cytosol. MAR02177 (EC 3.1.2.14, 2.3.1.85), encoded by OLAH or FASN. KEGG R08159; MetaNetX MNXR111736. Closed in the default model.
- H2O + hexadecanoyl-[ACP] => [ACP] + H+ + palmitate in the cytosol. MAR02182 (EC 3.1.2.14, 2.3.1.85), encoded by OLAH or FASN. PMID 7567999. KEGG R01706; MetaNetX MNXR107135, MNXR99097. Closed in the default model.
- 3 H+ + malonyl-CoA + 2 NADPH + palmitate => CO2 + CoA + H2O + 2 NADP+ + stearate in the cytosol. Fas180 (EC 2.7.1.91), no gene assigned. PMID 22041191. MetaNetX MNXR99402. Closed in the default model.
- H2O + tridecanoyl-[ACP] => [ACP] + H+ + tridecylic acid in the cytosol. MAR02248 (EC 3.1.2.14, 2.3.1.85), encoded by OLAH or FASN. Closed in the default model.
- H2O + pentadecanoyl-[ACP] => [ACP] + H+ + pentadecylic acid in the cytosol. MAR02253 (EC 3.1.2.14, 2.3.1.85), encoded by OLAH or FASN. Closed in the default model.
- H2O + heptadecanoyl-[ACP] => [ACP] + H+ + margaric acid in the cytosol. MAR02258 (EC 3.1.2.14, 2.3.1.85), encoded by OLAH or FASN. Closed in the default model.
- H+ + linolenoyl-CoA + NADH + O2 => (6Z,9Z,12Z,15Z)-octadecatetraenoyl-CoA + 2 H2O + NAD+ in the cytosol. Fatty Acyl Coenzyme A Desaturase (N-C18:2CoA -> N-C18:3CoA) (EC 1.14.19.1), encoded by FADS2. MetaNetX MNXR97241.
- (6Z,9Z,12Z,15Z)-octadecatetraenoyl-CoA + 5 H+ + malonyl-CoA + 4 NADPH + O2 => (8Z,11Z,14Z,17Z)-eicosatetraenoyl-CoA + CO2 + CoA + 3 H2O + 4 NADP+ in the cytosol. Fatty-Acyl Coenzyme A Elongation (N-C20:4CoA) (EC 2.3.1.86), encoded by ELOVL5 or ELOVL4 or ELOVL6 or ELOVL2. PMID 11138005, 15189125. MetaNetX MNXR99220. Closed in the default model.
- (8Z,11Z,14Z,17Z)-eicosatetraenoyl-CoA + H+ + NADH + O2 => (5Z,8Z,11Z,14Z,17Z)-eicosapentaenoyl-CoA + 2 H2O + NAD+ in the cytosol. Fatty Acyl Coenzyme A Desaturase (N-C20:4CoA -> N-C20:5CoA) (EC 1.14.19.1), encoded by FADS1. MetaNetX MNXR97251. Closed in the default model.
- (5Z,8Z,11Z,14Z,17Z)-eicosapentaenoyl-CoA + 5 H+ + malonyl-CoA + 4 NADPH + O2 => (7Z,10Z,13Z,16Z,19Z)-docosapentaenoyl-CoA + CO2 + CoA + 3 H2O + 4 NADP+ in the cytosol. Fatty-Acyl Coenzyme A Elongation (N-C20:5CoA) (EC 2.3.1.86), encoded by ELOVL5 or ELOVL4 or ELOVL6 or ELOVL2. PMID 11138005, 15189125. MetaNetX MNXR99224. Closed in the default model.
- H+ + linoleoyl-CoA + NADH + O2 => gamma-linolenoyl-CoA + 2 H2O + NAD+ in the cytosol. Fatty Acyl Coenzyme A Desaturase (N-C18:2CoA -> N-C18:3CoA) (EC 1.14.99.25), encoded by FADS2 or FADS1. MetaNetX MNXR97249.
- gamma-linolenoyl-CoA + 5 H+ + malonyl-CoA + 4 NADPH + O2 => CO2 + CoA + dihomo-gamma-linolenoyl-CoA + 3 H2O + 4 NADP+ in the cytosol. Fatty-Acyl Coenzyme A Elongation (N-C18:3CoA) (EC 2.3.1.86), encoded by ELOVL5 or ELOVL4 or ELOVL6 or ELOVL2. PMID 11138005, 15189125. MetaNetX MNXR99218. Closed in the default model.
- dihomo-gamma-linolenoyl-CoA + H+ + NADH + O2 => arachidonyl-CoA + 2 H2O + NAD+ in the cytosol. Fatty Acyl Coenzyme A Desaturase (N-C20:3CoA -> N-C20:4CoA) (EC 1.14.19.1), encoded by FADS1. MetaNetX MNXR97250. Closed in the default model.
- arachidonyl-CoA + 5 H+ + malonyl-CoA + 4 NADPH + O2 => (7Z,10Z,13Z,16Z)-docosatetraenoyl-CoA + CO2 + CoA + 3 H2O + 4 NADP+ in the cytosol. Fatty-Acyl Coenzyme A Elongation (N-C20:4CoA) (EC 2.3.1.86), encoded by ELOVL5 or ELOVL4 or ELOVL6 or ELOVL2. PMID 11138005, 15189125. MetaNetX MNXR99222. Closed in the default model.
- H+ + NADH + O2 + (7Z,10Z,13Z,16Z)-docosatetraenoyl-CoA => (4Z,7Z,10Z,13Z,16Z)-docosapentaenoyl-CoA + 2 H2O + NAD+ in the peroxisome. Fatty Acyl Coenzyme A Desaturase (N-C22:4CoA -> N-C22:5CoA) (EC 1.14.19.1), no gene assigned. MetaNetX MNXR97252.
- H+ + NADH + O2 + (7Z,10Z,13Z,16Z,19Z)-docosapentaenoyl-CoA => (4Z,7Z,10Z,13Z,16Z,19Z)-docosahexaenoyl-CoA + 2 H2O + NAD+ in the peroxisome. Fatty Acyl Coenzyme A Desaturase (N-C22:5CoA -> N-C22:6CoA) (EC 1.14.19.1), no gene assigned. MetaNetX MNXR97253.
- acetyl-CoA + 9 H+ + 3 malonyl-CoA + 6 NADPH => 3 CO2 + 3 CoA + 3 H2O + 6 NADP+ + octanoyl-CoA in the cytosol. Fatty Acyl Coenzyme A Synthase (N-C8:0CoA), Lumped Reaction (EC 2.3.1.86), encoded by FASN. PMID 11756679, 15507492, 2669958. MetaNetX MNXR99415. Closed in the default model.
- 3 H+ + malonyl-CoA + 2 NADPH + octanoyl-CoA => CO2 + CoA + decanoyl-CoA + H2O + 2 NADP+ in the cytosol. Fatty Acyl Coenzyme A Synthase (N-C10:0CoA) (EC 2.3.1.86), no gene assigned. PMID 11756679, 15507492, 2669958. MetaNetX MNXR99385. Closed in the default model.
- decanoyl-CoA + 3 H+ + malonyl-CoA + 2 NADPH => CO2 + CoA + H2O + lauroyl-CoA + 2 NADP+ in the cytosol. Fatty-Acyl Coenzyme A Synthase (N-C12:0CoA) (EC 2.3.1.86), no gene assigned. PMID 11756679, 15507492. MetaNetX MNXR99389. Closed in the default model.
- 3 H+ + lauroyl-CoA + malonyl-CoA + 2 NADPH => CO2 + CoA + H2O + myristoyl-CoA + 2 NADP+ in the cytosol. Fatty-Acyl Coenzyme A Synthase (N-C14:0CoA) (EC 2.3.1.86), no gene assigned. PMID 11756679, 15507492, 2669958. MetaNetX MNXR99393. Closed in the default model.
- 3 H+ + malonyl-CoA + myristoyl-CoA + 2 NADPH => CO2 + CoA + H2O + 2 NADP+ + palmitoyl-CoA in the cytosol. Fatty-Acyl Coenzyme A Synthase (N-C16:0CoA) (EC 2.3.1.86), no gene assigned. PMID 11756679, 15507492, 2669958. MetaNetX MNXR99399. Closed in the default model.
- H+ + NADH + O2 + palmitoyl-CoA => 2 H2O + NAD+ + palmitoleoyl-CoA in the cytosol. Palmitoyl Coenzyme A Desaturase (N-C16:0CoA -> N-C16:1CoA) (EC 1.14.19.1), encoded by SCD. PMID 14967823. MetaNetX MNXR97239.
- H+ + malonyl-CoA + palmitoleoyl-CoA => CO2 + CoA + 3-Oxo-Cis-9-Octadecenoyl Coenzyme A in the cytosol. RE3241C (EC 2.3.1.16), encoded by ELOVL5 or ELOVL4 or ELOVL6 or ELOVL2. PMID 10970790. MetaNetX MNXR103846. Closed in the default model.
- H+ + NADPH + 3-Oxo-Cis-9-Octadecenoyl Coenzyme A => NADP+ + 3(S)-Hydroxy-Cis-9-Octadecenoyl Coenzyme A in the cytosol. RE3242C (EC 2.3.1.16), no gene assigned. PMID 10970790. MetaNetX MNXR103847. Closed in the default model.
- 3(S)-Hydroxy-Cis-9-Octadecenoyl Coenzyme A => H2O + Trans,Cis-2,9-Octadecadienoyl Coenzyme A in the cytosol. RE3243C (EC 4.2.1.17), no gene assigned. PMID 10970790, 11567032, 2114179. MetaNetX MNXR103848. Closed in the default model.
- H+ + NADPH + Trans,Cis-2,9-Octadecadienoyl Coenzyme A => NADP+ + oleoyl-CoA in the cytosol. RE3244C (EC 5.1.99.4), no gene assigned. PMID 10970790. MetaNetX MNXR103849. Closed in the default model.
- H+ + NADH + O2 + oleoyl-CoA => (6Z,9Z)-octadecadienoyl-CoA + 2 H2O + NAD+ in the cytosol. Fatty Acyl Coenzyme A Desaturase (N-C18:1CoA -> N-C18:2CoA) (EC 1.14.99.25), encoded by FADS2. MetaNetX MNXR97246. Closed in the default model.
- 3 H+ + malonyl-CoA + 2 NADPH + palmitoyl-CoA => CO2 + CoA + H2O + 2 NADP+ + stearoyl-CoA in the cytosol. Fatty-Acyl Coenzyme A Synthase (N-C18:0CoA) (EC 2.3.1.86), no gene assigned. PMID 11756679, 15507492, 2669958. MetaNetX MNXR99405. Closed in the default model.
- H+ + NADH + O2 + stearoyl-CoA => 2 H2O + NAD+ + oleoyl-CoA in the cytosol. Stearoyl Coenzyme A Desaturase (N-C18:0CoA -> N-C18:1CoA) (EC 1.14.19.1), encoded by SCD. PMID 14967823. MetaNetX MNXR97243. Closed in the default model.
- H+ + NADH + O2 + stearoyl-CoA => 2 H2O + NAD+ + 11-Octadecenoyl Coenzyme A in the cytosol. Stearoyl Coenzyme A Desaturase (N-C18:0CoA -> N-C18:1CoA) (EC 1.14.19.1), encoded by SCD. PMID 14967823. MetaNetX MNXR97244.
- H+ + NADH + O2 + 11-Octadecenoyl Coenzyme A => (6Z,9Z)-octadecadienoyl-CoA + 2 H2O + NAD+ in the cytosol. Fatty Acyl Coenzyme A Desaturase (N-C18:1CoA -> N-C18:2CoA) (EC 1.14.19.1), encoded by FADS2. MetaNetX MNXR97247.
- H+ + NADH + O2 + stearoyl-CoA => (2E)-octadecenoyl-CoA + 2 H2O + NAD+ in the cytosol. Stearoyl Coenzyme A Desaturase (N-C18:0CoA -> N-C18:1CoA) (EC 1.14.19.1), encoded by SCD. PMID 14967823. MetaNetX MNXR97245. Closed in the default model.
- (2E)-octadecenoyl-CoA + H+ + NADH + O2 => (6Z,9Z)-octadecadienoyl-CoA + 2 H2O + NAD+ in the cytosol. Fatty Acyl Coenzyme A Desaturase (N-C18:1CoA -> N-C18:2CoA) (EC 1.14.99.25), encoded by FADS2. MetaNetX MNXR97248. Closed in the default model.
- H+ + myristoyl-CoA + NADH + O2 => 2 H2O + NAD+ + Tetradecenoyl Coenzyme A (N-C14:1) in the cytosol. Desaturation of Myristic Acid to 9-Tetradecenoic Acid (EC 1.14.19.1), encoded by FADS2. Closed in the default model.
- acetyl-CoA + 20 H+ + 7 malonyl-CoA + 14 NADPH => 7 CO2 + 8 CoA + 6 H2O + 14 NADP+ + palmitate in the cytosol. B-Ketoacyl Synthetase (Palmitate, N-C16:0) (EC 2.3.1.85), no gene assigned. PMID 11756679, 15507492, 2669958. MetaNetX MNXR100924. Closed in the default model.
- HMA + NADP+ => 3-oxotetradecanoyl-[ACP] + H+ + NADPH in the cytosol. (3R)-3-Hydroxytetradecanoyl-[Acyl-Carrier-Protein]:NADP+ Oxidoreductase Fatty Acid Biosynthesis (EC 2.3.1.85), encoded by FASN. PMID 11750882, 4452359, 6137188, 7567999, 7834997, 8962082. Closed in the default model.
- H+ + malonyl-CoA + eicosanoyl-CoA => CO2 + CoA + 3-oxodocosanoyl-CoA in the extracellular. RE0569E, encoded by LOXL2. PMID 10479480. Rhea 35328, 35327; MetaNetX MNXR103454. Closed in the default model.
- H+ + malonyl-CoA + palmitoleoyl-CoA => CO2 + CoA + 3-Oxo-Cis-9-Octadecenoyl Coenzyme A in the endoplasmic reticulum. RE3241R (EC 2.3.1.16), encoded by ELOVL5 or ELOVL1 or ELOVL6 or ELOVL2. PMID 10970790. MetaNetX MNXR103846. Closed in the default model.
- H+ + NADPH + 3-Oxo-Cis-9-Octadecenoyl Coenzyme A => NADP+ + 3(S)-Hydroxy-Cis-9-Octadecenoyl Coenzyme A in the endoplasmic reticulum. RE3242R (EC 4.2.1.17), encoded by ELOVL1. PMID 10970790. MetaNetX MNXR103847. Closed in the default model.
- 3(S)-Hydroxy-Cis-9-Octadecenoyl Coenzyme A => H2O + Trans,Cis-2,9-Octadecadienoyl Coenzyme A in the endoplasmic reticulum. RE3243R (EC 4.2.1.17), encoded by ELOVL1. PMID 10970790, 11567032, 2114179. MetaNetX MNXR103848. Closed in the default model.
- H+ + NADPH + Trans,Cis-2,9-Octadecadienoyl Coenzyme A => NADP+ + oleoyl-CoA in the endoplasmic reticulum. RE3244R, encoded by ELOVL1. PMID 10970790. MetaNetX MNXR103849. Closed in the default model.
- H+ + malonyl-CoA + oleoyl-CoA => CO2 + CoA + 3-oxo-11-cis-eicosenoyl-CoA in the endoplasmic reticulum. RE3224R, encoded by ELOVL5 or ELOVL1 or ELOVL6 or ELOVL2. PMID 10970790. MetaNetX MNXR103830. Closed in the default model.
- H+ + NADPH + 3-oxo-11-cis-eicosenoyl-CoA => NADP+ + 3(S)-hydroxy-11-cis-eicosenoyl-CoA in the endoplasmic reticulum. RE3227R, encoded by ELOVL1. PMID 10970790. MetaNetX MNXR103833. Closed in the default model.
- 3(S)-hydroxy-11-cis-eicosenoyl-CoA => H2O + trans,cis-2,11-eicosadienoyl-CoA in the endoplasmic reticulum. RE3228R, encoded by ELOVL1. PMID 10970790. MetaNetX MNXR103834. Closed in the default model.
- H+ + NADPH + trans,cis-2,11-eicosadienoyl-CoA => (11Z)-eicosenoyl-CoA + NADP+ in the endoplasmic reticulum. RE3229R, encoded by ELOVL1. PMID 10970790. MetaNetX MNXR103835. Closed in the default model.
- (11Z)-eicosenoyl-CoA + H+ + malonyl-CoA => CO2 + CoA + 3-oxo-13cis-docosenoyl-CoA in the endoplasmic reticulum. RE3225R, encoded by ELOVL5 or ELOVL1 or ELOVL6 or ELOVL2. PMID 10970790. MetaNetX MNXR103831. Closed in the default model.
- H+ + NADPH + 3-oxo-13cis-docosenoyl-CoA => NADP+ + 3(S)-hydroxy-13-cis-docosenoyl-CoA in the endoplasmic reticulum. RE3230R, encoded by ELOVL1. PMID 10970790. MetaNetX MNXR103836. Closed in the default model.
- 3(S)-hydroxy-13-cis-docosenoyl-CoA => H2O + trans,cis-2,13-docosadienoyl-CoA in the endoplasmic reticulum. RE3231R, encoded by ELOVL1. PMID 10970790. MetaNetX MNXR103837. Closed in the default model.
- H+ + NADPH + trans,cis-2,13-docosadienoyl-CoA => (13Z)-docosenoyl-CoA + NADP+ in the endoplasmic reticulum. RE3232R, encoded by ELOVL1. PMID 10970790. MetaNetX MNXR103838. Closed in the default model.
- (13Z)-docosenoyl-CoA + H+ + malonyl-CoA => CO2 + CoA + 3-oxo-cis-15-tetracosaenoyl-CoA in the endoplasmic reticulum. RE3226R, encoded by ELOVL5 or ELOVL1 or ELOVL6 or ELOVL2. PMID 10970790. MetaNetX MNXR103832. Closed in the default model.
- H+ + NADPH + 3-oxo-cis-15-tetracosaenoyl-CoA => NADP+ + 3(S)-hydroxy-cis-15-tetracosaenoyl-CoA in the endoplasmic reticulum. RE3234R (EC 1.1.1.35), encoded by ELOVL1. PMID 10970790. MetaNetX MNXR103840. Closed in the default model.
- 3(S)-hydroxy-cis-15-tetracosaenoyl-CoA => H2O + trans,cis-2,15-tetracosadienoyl-CoA in the endoplasmic reticulum. RE3235R (EC 1.1.1.35), encoded by ELOVL1. PMID 10970790. MetaNetX MNXR103841. Closed in the default model.
- H+ + NADPH + trans,cis-2,15-tetracosadienoyl-CoA => (15Z)-tetracosenoyl-CoA + NADP+ in the endoplasmic reticulum. RE3236R, encoded by ELOVL1. PMID 10970790. MetaNetX MNXR103842. Closed in the default model.

Genes: ACOT7, ACOT2, PPT1, BAAT, ACOT4, ACOT1, ACOT6, PPT2, EGFL8, FASN, MCAT, OLAH, SCD, FADS2, FADS1, ELOVL5, ELOVL4, ELOVL6, ELOVL2, OXSM, LOXL2, ELOVL1